Pyruvate metabolism in Ruthenibacterium lactatiformans 585 1
Subsystem of EMBL GEMs Ruthenibacterium lactatiformans 585 1, a genome-scale metabolic model of Ruthenibacterium lactatiformans 585 1. It holds 10 reactions and 11 genes.
The model file names no subsystems; reactions are grouped by the subsystem or pathway that their identifiers have in BiGG, VMH, KEGG or MetaCyc, so a group may be only a fragment of its pathway.

- Acetate + ATP <-> Acetyl phosphate + ADP in the cytosol. Acetate kinase (EC 2.7.2.15), encoded by TQ39_RS04705 or TQ39_RS14780.
- Acetyl-CoA + Phosphate <-> Acetyl phosphate + CoA in the cytosol. Phosphotransacetylase (EC 2.3.1.8), no gene assigned.
- L-Lactate <-> D-Lactate in the cytosol. Lactate racemase (EC 5.1.2.1), no gene assigned.
- Reduced glutathione + D-Lactaldehyde + NAD+ <-> H+ + (R)-S-Lactoylglutathione + NADH in the cytosol. D-Lactaldehyde NAD+ oxidoreductase (glutathione-formylating), encoded by TQ39_RS00340.
- H+ + Oxaloacetate -> CO2 + Pyruvate in the cytosol. Oxaloacetate decarboxylase (EC 4.1.1.3), encoded by TQ39_RS15620 or TQ39_RS10890.
- CoA + Pyruvate -> Acetyl-CoA + Formate in the cytosol. Pyruvate formate lyase (EC 2.3.1.54), encoded by pflB or pflB or (pflB and pflA).
- Acetaldehyde + CoA + NAD+ <-> Acetyl-CoA + H+ + NADH in the cytosol. Acetaldehyde dehydrogenase (acetylating) (EC 1.2.1.10), encoded by adhE.
- CoA + 2 Flavodoxin semi oxidized + Pyruvate -> Acetyl-CoA + CO2 + 2 Flavodoxin reduced + H+ in the cytosol. Pyruvate synthase, encoded by nifJ.
- Acetaldehyde + H+ + NADH -> Ethanol + NAD+ in the cytosol. Alcohol dehydrogenase  reverse rxn  acetaldehyde   ethanol (EC 1.1.1.71), encoded by TQ39_RS12110.
- Ethanol + NAD+ <-> Acetaldehyde + H+ + NADH in the cytosol. Alcohol dehydrogenase (ethanol) (EC 1.1.1.71), encoded by TQ39_RS06435 or TQ39_RS12110.